Cardiolipin Biosynthesis CL(10:0/11:0/21:0/a-21:0) (PW177814)

Organism: Homo sapiens
Category: Metabolic

Summary:
Cardiolipin (CL) is an important component of the inner mitochondrial membrane where it constitutes about 20% of the total lipid composition. It is essential for the optimal function of numerous enzymes that are involved in mitochondrial energy metabolism (Wikipedia). Cardiolipin biosynthesis occurs mainly in the mitochondria, but there also exists an alternative synthesis route for CDP-diacylglycerol that takes place in the endoplasmic reticulum. This second route may supplement this pathway. All membrane-localized enzymes are coloured dark green in the image. First, dihydroxyacetone phosphate (or glycerone phosphate) from glycolysis is used by the cytosolic enzyme glycerol-3-phosphate dehydrogenase [NAD(+)] to synthesize sn-glycerol 3-phosphate. Second, the mitochondrial outer membrane enzyme glycerol-3-phosphate acyltransferase esterifies an acyl-group to the sn-1 position of sn-glycerol 3-phosphate to form 1-acyl-sn-glycerol 3-phosphate (lysophosphatidic acid or LPA). Third, the enzyme 1-acyl-sn-glycerol-3-phosphate acyltransferase converts LPA into phosphatidic acid (PA or 1,2-diacyl-sn-glycerol 3-phosphate) by esterifying an acyl-group to the sn-2 position of the glycerol backbone. PA is then transferred to the inner mitochondrial membrane to continue cardiolipin synthesis. Fourth, magnesium-dependent phosphatidate cytidylyltransferase catalyzes the conversion of PA into CDP-diacylglycerol. Fifth, CDP-diacylglycerol--glycerol-3-phosphate 3-phosphatidyltransferase synthesizes phosphatidylglycerophosphate (PGP). Sixth, phosphatidylglycerophosphatase and protein-tyrosine phosphatase dephosphorylates PGP to form phosphatidylglycerol (PG). Last, cardiolipin synthase catalyzes the synthesis of cardiolipin by transferring a phosphatidyl group from a second CDP-diacylglycerol to PG. It requires a divalent metal cation cofactor.

References:
PMID 16678169, PMID 21173190, PMID 22409430, PMID 16460752